SRR9220490.asm1 (Gibbons-Lab/2021_microbiome_course_data): genome-scale metabolic model of an organism or community that the file does not name
File SRR9220490.asm1.xml.gz in the GitHub repository Gibbons-Lab/2021_microbiome_course_data.
Description: This model was built with CarveMe version 1.5.1

The model has 4069 reactions, 2245 metabolites and 1603 genes. Metabolites by compartment: cytosol 1304, periplasm 478, extracellular space 463.
The model file names no subsystems; reactions are grouped by the subsystem or pathway that their identifiers have in BiGG, VMH, KEGG or MetaCyc, so a group may be only a fragment of its pathway.

Subsystems (reactions, genes):
- Exchange and demand reactions: 458, 0
- Transport, Inner Membrane: 406, 334
- Transport, Outer Membrane Porin: 286, 11
- Transport: 230, 246
- Alternate Carbon Metabolism: 211, 254
- Cofactor and Prosthetic Group Biosynthesis: 165, 191
- Glycerophospholipid metabolism: 162, 29
- Nucleotide Salvage Pathway: 151, 130
- Fatty Acid Metabolism: 141, 17
- Inorganic Ion Transport and Metabolism: 110, 111
- PHAs Metabolism: 96, 4
- Transport, Outer Membrane: 93, 27
- Transport, extracellular: 66, 76
- Oxidative Phosphorylation: 60, 119
- Arginine and proline metabolism: 58, 55
- Membrane Lipid Metabolism: 57, 23
- Reactions with no subsystem: 56, 49
- Cell Envelope Biosynthesis: 53, 38
- Nucleotide Metabolism: 48, 20
- Amino Acid Metabolism: 45, 20
- Murein Recycling: 38, 46
- Glycolysis / Gluconeogenesis: 32, 60
- Methionine Metabolism: 32, 27
- Purine and Pyrimidine Biosynthesis: 31, 35
- Nitrogen metabolism: 29, 36
- Tyrosine, Tryptophan, and Phenylalanine Metabolism: 25, 35
- Valine, leucine, and isoleucine metabolism: 24, 31
- Transport, ABC system: 23, 27
- Cofactor and Prosthetic Group Metabolism: 22, 28
- Alternate Carbon and Nitrogen source, Amines and Polyamines Metabolism: 21, 13
- Cysteine Metabolism: 20, 38
- Pyruvate metabolism: 20, 43
- Amino acids and related molecules: 20, 20
- Citric Acid Cycle: 19, 41
- Transport, solvent extrusion: 19, 10
- Carbohydrates and related molecules: 18, 15
- Threonine and Lysine Metabolism: 18, 31
- Glycine and Serine Metabolism: 17, 29
- Butanoate metabolism: 17, 26
- Folate Metabolism: 17, 23
- Histidine metabolism: 15, 14
- Pentose phosphate pathway: 15, 26
- Murein Biosynthesis: 15, 19
- Alternate Carbon and Nitrogen source, Dipeptide Metabolism: 14, 2
- Starch and sucrose metabolism: 13, 13
- ATP-driven transport: 13, 17
- Valine, leucine and isoleucine degradation: 12, 19
- 4 hydroxyphenylacetate catabolism: 11, 9
- Energy Production and Conversion: 11, 9
- Purine metabolism: 11, 10
- Alanine and Aspartate Metabolism: 11, 20
- Lysine metabolism: 11, 11
- Iron uptake and metabolism: 11, 11
- Xenobiotic tolerance: 11, 6
- Carbohydrate Metabolism: 10, 8
- Lipids: 10, 12
- Alternate Carbon and Nitrogen source, D Amino acids Metabolism: 9, 2
- Aromatic Compounds Degradation, Toluene Pathway: 9, 1
- Fructose and mannose metabolism: 9, 14
- Glutamate metabolism: 9, 22
- Central Metabolism: 8, 12
- Methylglyoxal Metabolism: 8, 18
- Fatty Acid Degradation: 8, 10
- Vitamins and Cofactor Biosynthesis: 8, 6
- Lipid Metabolism: 8, 7
- Phenylalanine, tyrosine and tryptophan biosynthesis: 8, 9
- Glycine, serine and threonine metabolism: 8, 15
- Secondary transporters: 8, 10
- Pyrimidine metabolism: 8, 7
- Phosphate and sulfur: 8, 3
- Anaplerotic Reactions: 8, 11
- Metabolite Repair: 8, 2
- Alternate Carbon, Levulinate Metabolism: 7, 2
- Lysine biosynthesis: 7, 5
- Nucleotides: 7, 7
- Energy Metabolism: 7, 15
- Fatty acid activation: 7, 6
- Aromatic Compounds Degradation, B Ketoadipate pathway: 6, 8
- Glyoxylate Metabolism: 6, 11
- Aromatic Compounds Degradation, Nicotinic acid pathway: 6, 3
- Heavy Metal Tolerance: 6, 3
- Aromatic Compound degradation: 6, 6
- Terpenoid backbone biosynthesis: 6, 4
- NAD Metabolism: 6, 7
- Polyprenyl Metabolism: 6, 4
- Aromatic Acid Breakdown: 5, 10
- Nucleotides and nucleic acids: 5, 5
- Propanoate metabolism: 5, 4
- Redox Metabolism: 5, 9
- Tryptophan metabolism: 5, 9
- Sulfur metabolism: 5, 5
- PEP-dependent transporter: 5, 15
- Membrane bioenergetics: 5, 15
- Glyoxylate and dicarboxylate metabolism: 5, 12
- Folate biosynthesis: 5, 5
- Pyrimidine catabolism: 5, 3
- Tyrosine metabolism: 5, 3
- Alternate Carbon and Nitrogen source, Nucleotide Metabolism: 4, 2
- Selenoamino acid metabolism: 4, 6
- Transport of unknown mechanism: 4, 1
- TCA cycle: 4, 8
- Glycerolipid metabolism: 4, 13
- Sterol Biosynthesis: 4, 1
- Fatty acid synthesis: 4, 7
- Xylan Metabolism: 4, 1
- Phenylalanine metabolism: 4, 8
- Glycolysis: 3, 2
- Riboflavin metabolism: 3, 7
- Phosphonate and phosphinate metabolism: 3, 1
- Thiamine metabolism: 3, 2
- Purine metabolism (De novo): 3, 4
- Vitamin B12 and protoheme metabolism: 3, 2
- Other Amino Acid Metabolism: 3, 4
- Nicotinate and nicotinamide metabolism: 3, 2
- Cell Envelope Biosynthesis, Cellulose Metabolism: 3, 5
- Lysine degradation: 3, 4
- Galactose metabolism: 3, 2
- One carbon pool by folate: 3, 5
- Oxidoreduction of electron transfer metabolites: 3, 5
- Alternate Carbon source: 3, 5
- Glutathione metabolism: 3, 4
- Respiratory chain: 3, 11
- Inorganic polyphosphates metabolism: 3, 2
- Channel-type facilitator: 3, 10
- Cell Wall/Membrane/Envelope Metabolism: 3, 3
- Inositol phosphate metabolism: 3, 3
- 1 2 Propanediol Catabolism: 2, 8
- Alternate Carbon: 2, 2
- Pantothenate and CoA biosynthesis: 2, 2
- Ubiquinone and other terpenoid-quinone biosynthesis: 2, 2
- Benzoate degradation: 2, 3
- penicillin breakdown: 2, 4
- Coenzymes and prosthetic groups: 2, 2
- Stickland Reaction: 2, 2
- beta-Alanine metabolism: 2, 2
- Alternate Carbon and Nitrogen source, Ectoine Metabolism: 2, 2
- ROS Detoxification: 2, 4
- Glycerolipid Synthesis: 2, 2
- Sulfite metabolism: 2, 4
- Aromatic Compounds Degradation, Phenylacetyl CoA Catabolom: 2, 1
- Phenylacetyl-CoA pathway: 2, 5
- Putative Transporters: 2, 2
- Glucan Metabolism: 2, 1
- Mannitol Metabolism: 2, 1
- Nitrite metabolism: 2, 2
- Biomass and maintenance functions: 2, 2
- Gluconeogenesis: 2, 4
- Vitamin B6 metabolism: 2, 3
- Aminosugar metabolism: 2, 3
- Alanine, aspartate and glutamate metabolism: 1, 2
- Urea cycle and metabolism of amino groups: 1, 1
- Cofactor and Prosthetic Group Biosynthesis, Thiamine Metabolism: 1, 0
- PHB byosynthesis: 1, 1
- Aminosugars metabolism: 1, 1
- Amino acid metabolism: Valine, Leucine and Isoleucine biosynthesis: 1, 3
- Alternate Carbon, Butanediol Metabolism: 1, 2
- Vitamins & Cofactor Biosynthesis: 1, 0
- IMP Biosynthesis: 1, 2
- Ubiquinone Biosynthesis: 1, 1
- Cofactor and Prosthetic Group Biosynthesis, Pantothenate and CoA Biosynthesis: 1, 1
- Urea cycle/amino group metabolism: 1, 1
- ARG transport: 1, 1
- Carbon metabolism: 1, 2
- UTP/CTP de novo Synthesis: 1, 1
- Alternate Carbon, Ascorbate and Aldarate Metabolism: 1, 1
- Methionine Salvage: 1, 0
- Methane metabolism: 1, 11
- Photosynthesis: 1, 2
- Cholesterol metabolism: 1, 3
- Calvin cycle/Pentose phosphate pathway: 1, 1
- Hydrogen production: 1, 2
- Teichoic acid biosynthesis: 1, 1
- Citrate cycle (TCA cycle): 1, 1
- Fatty acid elongation: 1, 7
- Laminarine Metabolism: 1, 1
- Membrane Metabolism: 1, 2
- Cofactor and Prosthetic Group Biosynthesis, Terpenoid backbone biosynthesis: 1, 1
- Inositol Metabolism: 1, 1
- Cofactor biosynthesis: Folate biosynthesis: 1, 1
- Other: 1, 0
- NO3 transport: 1, 2
- Porphyrin and chlorophyll metabolism: 1, 1
- Pyruvate metabolism/TCA Reactions: 1, 1
- Glyoxylate Biosynthesis: 1, 0
- Aromatic Compounds Degradation, Homogentisate pathway: 1, 0
- Phosphonate and phosphate metabolism: 1, 2
- CoA Biosynthesis: 1, 1
- Translation: 1, 2
- Raffinose Metabolism: 1, 1
- superoxide radicals degradation: 1, 1
- FUM transport: 1, 1
- Sulfur Cysteine and methionine metabolism: 1, 1
- UREA CYCLE: 1, 1

Biomass reaction Biomass reaction: 0.000223 10-Formyltetrahydrofolate + 0.513689 L-Alanine + 0.000223 S-Adenosyl-L-methionine + 0.295792 L-Arginine + 0.241055 L-Asparagine + 0.241055 L-Aspartate + 54.1248 ATP + 0.005205 Calcium + 0.005205 Chloride + 0.000576 Coenzyme A + 0.0001 Co2+ + 0.133508 CTP + 0.000709 Copper + 0.09158 L-Cysteine + 0.026166 DATP + 0.027017 DCTP + 0.027017 DGTP + 0.026166 DTTP + 0.000223 Flavin adenine dinucleotide oxidized + 0.006715 Fe2+ + 0.007808 Iron (Fe3+) + 0.26316 L-Glutamine + 0.26316 L-Glutamate + 0.612638 Glycine + 0.215096 GTP + 48.6015 H2O + 0.094738 L-Histidine + 0.290529 L-Isoleucine + 0.195193 Potassium + 0.450531 L-Leucine + 0.343161 L-Lysine + 0.153686 L-Methionine + 0.008675 Magnesium + 0.000223 5,10-Methylenetetrahydrofolate + 0.000691 Manganese + 0.0001 Menaquinol 8 + 0.001831 Nicotinamide adenine dinucleotide + 0.000447 Nicotinamide adenine dinucleotide phosphate + 0.185265 L-Phenylalanine + 0.221055 L-Proline + 0.000223 Pyridoxal 5'-phosphate + 0.000223 Riboflavin C17H20N4O6 + 0.215792 L-Serine + 0.004338 Sulfate + 0.000223 5,6,7,8-Tetrahydrofolate + 0.000223 Thiamine diphosphate + 0.253687 L-Threonine + 0.056843 L-Tryptophan + 0.137896 L-Tyrosine + 0.1 Undecaprenyl-diphospho-N-acetylmuramoyl-(N-acetylglucosamine)-L-ala-D-glu-meso-2,6-diaminopimeloyl-D-ala-D-ala + 0.144104 UTP + 0.423162 L-Valine + 0.000341 Zinc => 53.95 ADP + 53.95 H+ + 53.9457 Phosphate + 0.773903 Diphosphate